One subsystem of eco_Lim_v1 (matthewmoore1/Limonene-Project), a genome-scale metabolic model of Escherichia coli str. K-12 substr. MG1655: 134 reactions and 53 genes.
The model file names no subsystems; reactions are grouped by the subsystem or pathway that their identifiers have in BiGG, VMH, KEGG or MetaCyc, so a group may be only a fragment of its pathway.

reaction | equation | compartment | EC | gene rule | PMID
3-oxoacyl-[acyl-carrier-protein] reductase (n-C4:0) | Acetoacetyl-ACP + H+ + NADPH ⇌ (3R)-3-Hydroxyacyl-[acyl-carrier protein] + NADP+ | cytoplasm | 1.1.1.100 | fabG | -
3-hydroxyacyl-[acyl-carrier-protein] dehydratase (n-C4:0) | (3R)-3-Hydroxyacyl-[acyl-carrier protein] → But-2-enoyl-[acyl-carrier protein] + H2O | cytoplasm | 4.2.1.58 | fabA or fabZ | -
enoyl-[acyl-carrier-protein] reductase (NADH) (n-C4:0) | But-2-enoyl-[acyl-carrier protein] + H+ + NADH → Butyryl-ACP (n-C4:0ACP) + NAD+ | cytoplasm | 2.3.1.- | fabI | -
3-oxoacyl-[acyl-carrier-protein] synthase (n-C6:0) | Butyryl-ACP (n-C4:0ACP) + H+ + Malonyl-[acyl-carrier protein] → 3-Oxohexanoyl-[acyl-carrier protein] + acyl carrier protein + CO2 | cytoplasm | 2.3.1.86 | fabF or fabB | -
3-oxoacyl-[acyl-carrier-protein] reductase (n-C6:0) | 3-Oxohexanoyl-[acyl-carrier protein] + H+ + NADPH ⇌ (R)-3-Hydroxyhexanoyl-[acyl-carrier protein] + NADP+ | cytoplasm | 1.1.1.100, 2.3.1.-, 2.3.1.85 | fabG | -
3-hydroxyacyl-[acyl-carrier-protein] dehydratase (n-C6:0) | (R)-3-Hydroxyhexanoyl-[acyl-carrier protein] → H2O + trans-Hex-2-enoyl-[acyl-carrier protein] | cytoplasm | 2.3.1.-, 2.3.1.85, 2.3.1.86 | fabA or fabZ | -
enoyl-[acyl-carrier-protein] reductase (NADH) (n-C6:0) | H+ + NADH + trans-Hex-2-enoyl-[acyl-carrier protein] → Hexanoyl-ACP (n-C6:0ACP) + NAD+ | cytoplasm | 2.3.1.- | fabI | -
3-oxoacyl-[acyl-carrier-protein] synthase (n-C8:0) | H+ + Hexanoyl-ACP (n-C6:0ACP) + Malonyl-[acyl-carrier protein] → 3-Oxooctanoyl-[acyl-carrier protein] + acyl carrier protein + CO2 | cytoplasm | 2.3.1.86 | fabB or fabF | -
3-oxoacyl-[acyl-carrier-protein] reductase (n-C8:0) | 3-Oxooctanoyl-[acyl-carrier protein] + H+ + NADPH ⇌ (R)-3-Hydroxyoctanoyl-[acyl-carrier protein] + NADP+ | cytoplasm | 1.1.1.100, 2.3.1.-, 2.3.1.85 | fabG | -
3-hydroxyacyl-[acyl-carrier-protein] dehydratase (n-C8:0) | (R)-3-Hydroxyoctanoyl-[acyl-carrier protein] → H2O + trans-Oct-2-enoyl-[acyl-carrier protein] | cytoplasm | 2.3.1.-, 2.3.1.85, 2.3.1.86 | fabA or fabZ | -
enoyl-[acyl-carrier-protein] reductase (NADH) (n-C8:0) | H+ + NADH + trans-Oct-2-enoyl-[acyl-carrier protein] → NAD+ + Octanoyl-ACP (n-C8:0ACP) | cytoplasm | 2.3.1.- | fabI | -
3-oxoacyl-[acyl-carrier-protein] synthase (n-C10:0) | H+ + Malonyl-[acyl-carrier protein] + Octanoyl-ACP (n-C8:0ACP) → 3-Oxodecanoyl-[acyl-carrier protein] + acyl carrier protein + CO2 | cytoplasm | 2.3.1.86 | fabB or fabF | -
3-oxoacyl-[acyl-carrier-protein] reductase (n-C10:0) | 3-Oxodecanoyl-[acyl-carrier protein] + H+ + NADPH ⇌ (R)-3-Hydroxydecanoyl-[acyl-carrier protein] + NADP+ | cytoplasm | 1.1.1.100, 2.3.1.-, 2.3.1.85 | fabG | -
3-hydroxyacyl-[acyl-carrier-protein] dehydratase (n-C10:0) | (R)-3-Hydroxydecanoyl-[acyl-carrier protein] → H2O + trans-Dec-2-enoyl-[acyl-carrier protein] | cytoplasm | 2.3.1.-, 2.3.1.85, 2.3.1.86 | fabA or fabZ | -
enoyl-[acyl-carrier-protein] reductase (NADH) (n-C10:0) | H+ + NADH + trans-Dec-2-enoyl-[acyl-carrier protein] → Decanoyl-ACP (n-C10:0ACP) + NAD+ | cytoplasm | 2.3.1.- | fabI | -
3-oxoacyl-[acyl-carrier-protein] synthase (n-C12:0) | Decanoyl-ACP (n-C10:0ACP) + H+ + Malonyl-[acyl-carrier protein] → 3-Oxododecanoyl-[acyl-carrier protein] + acyl carrier protein + CO2 | cytoplasm | 2.3.1.86 | fabF or fabB | -
3-oxoacyl-[acyl-carrier-protein] reductase (n-C12:0) | 3-Oxododecanoyl-[acyl-carrier protein] + H+ + NADPH ⇌ (R)-3-Hydroxydodecanoyl-[acyl-carrier protein] + NADP+ | cytoplasm | 1.1.1.100, 2.3.1.-, 2.3.1.85 | fabG | -
3-hydroxyacyl-[acyl-carrier-protein] dehydratase (n-C12:0) | (R)-3-Hydroxydodecanoyl-[acyl-carrier protein] → H2O + trans-Dodec-2-enoyl-[acyl-carrier protein] | cytoplasm | 2.3.1.-, 2.3.1.85, 2.3.1.86 | fabZ or fabA | -
enoyl-[acyl-carrier-protein] reductase (NADH) (n-C12:0) | H+ + NADH + trans-Dodec-2-enoyl-[acyl-carrier protein] → Dodecanoyl-ACP (n-C12:0ACP) + NAD+ | cytoplasm | 2.3.1.- | fabI | -
3-oxoacyl-[acyl-carrier-protein] synthase (n-C14:0) | Dodecanoyl-ACP (n-C12:0ACP) + H+ + Malonyl-[acyl-carrier protein] → 3-Oxotetradecanoyl-[acyl-carrier protein] + acyl carrier protein + CO2 | cytoplasm | 2.3.1.86 | fabB or fabF | -
3-oxoacyl-[acyl-carrier-protein] reductase (n-C14:0) | 3-Oxotetradecanoyl-[acyl-carrier protein] + H+ + NADPH ⇌ (R)-3-Hydroxytetradecanoyl-[acyl-carrier protein] + NADP+ | cytoplasm | 1.1.1.100, 2.3.1.-, 2.3.1.85 | fabG | -
3-hydroxyacyl-[acyl-carrier-protein] dehydratase (n-C14:0) | (R)-3-Hydroxytetradecanoyl-[acyl-carrier protein] → H2O + trans-Tetradec-2-enoyl-[acyl-carrier protein] | cytoplasm | 2.3.1.-, 2.3.1.85, 2.3.1.86 | fabA or fabZ | -
enoyl-[acyl-carrier-protein] reductase (NADH) (n-C14:0) | H+ + NADH + trans-Tetradec-2-enoyl-[acyl-carrier protein] → Myristoyl-ACP (n-C14:0ACP) + NAD+ | cytoplasm | 2.3.1.- | fabI | -
3-oxoacyl-[acyl-carrier-protein] synthase (n-C16:0) | H+ + Malonyl-[acyl-carrier protein] + Myristoyl-ACP (n-C14:0ACP) → 3-Oxohexadecanoyl-[acyl-carrier protein] + acyl carrier protein + CO2 | cytoplasm | 2.3.1.86 | fabB or fabF | -
3-oxoacyl-[acyl-carrier-protein] reductase (n-C16:0) | 3-Oxohexadecanoyl-[acyl-carrier protein] + H+ + NADPH ⇌ R-3-hydroxypalmitoyl-[acyl-carrier protein] + NADP+ | cytoplasm | 1.1.1.100, 2.3.1.-, 2.3.1.85 | fabG | -
3-hydroxyacyl-[acyl-carrier-protein] dehydratase (n-C16:0) | R-3-hydroxypalmitoyl-[acyl-carrier protein] → H2O + trans-Hexadec-2-enoyl-[acyl-carrier protein] | cytoplasm | 2.3.1.-, 2.3.1.85, 2.3.1.86 | fabA or fabZ | -
enoyl-[acyl-carrier-protein] reductase (NADH) (n-C16:0) | H+ + NADH + trans-Hexadec-2-enoyl-[acyl-carrier protein] → NAD+ + Palmitoyl-ACP (n-C16:0ACP) | cytoplasm | 1.3.1.9 | fabI | -
3-oxoacyl-[acyl-carrier-protein] synthase (n-C18:0) | H+ + Malonyl-[acyl-carrier protein] + Palmitoyl-ACP (n-C16:0ACP) → 3-Oxooctadecanoyl-[acyl-carrier protein] + acyl carrier protein + CO2 | cytoplasm | 2.3.1.41 | fabF or fabB | -
3-oxoacyl-[acyl-carrier-protein] reductase (n-C18:0) | 3-Oxooctadecanoyl-[acyl-carrier protein] + H+ + NADPH ⇌ (R)-3-Hydroxyoctadecanoyl-[acyl-carrier protein] + NADP+ | cytoplasm | 1.1.1.100 | fabG | -
3-hydroxyacyl-[acyl-carrier-protein] dehydratase (n-C18:0) | (R)-3-Hydroxyoctadecanoyl-[acyl-carrier protein] → H2O + trans-octadec-2-enoyl-[acyl-carrier protein] | cytoplasm | 2.3.1.-, 4.2.1.-, 4.2.1.61 | fabA or fabZ | -
enoyl-[acyl-carrier-protein] reductase (NADH) (n-C18:0) | H+ + NADH + trans-octadec-2-enoyl-[acyl-carrier protein] → NAD+ + Octadecanoyl-ACP (n-C18:0ACP) | cytoplasm | 1.3.1.9 | fabI | -
enoyl-[acyl-carrier-protein] reductase (NADPH) (n-C18:0) | H+ + NADPH + trans-octadec-2-enoyl-[acyl-carrier protein] → NADP+ + Octadecanoyl-ACP (n-C18:0ACP) | cytoplasm | 1.3.1.10 | fabI | -
acyl-[acyl-carrier-protein] synthetase (n-C14:0) | acyl carrier protein + ATP + tetradecanoate (n-C14:0) → AMP + Myristoyl-ACP (n-C14:0ACP) + Diphosphate | cytoplasm | 6.2.1.20 | aas and acpP | -
fatty-acyl-ACP hydrolase | H2O + Myristoyl-ACP (n-C14:0ACP) → acyl carrier protein + H+ + tetradecanoate (n-C14:0) | cytoplasm | 3.1.2.14 | acpH | -
acyl-[acyl-carrier-protein] synthetase  (n-C14:1) | acyl carrier protein + ATP + tetradecenoate (n-C14:1) → AMP + Diphosphate + cis-tetradec-7-enoyl-[acyl-carrier protein] (n-C14:1) | cytoplasm | 6.2.1.20 | aas and acpP | -
3-oxoacyl-[acyl-carrier-protein] synthase (n-C16:1) | H+ + Malonyl-[acyl-carrier protein] + cis-tetradec-7-enoyl-[acyl-carrier protein] (n-C14:1) → 3-oxo-cis-palm-9-eoyl-[acyl-carrier protein] + acyl carrier protein + CO2 | cytoplasm | 2.3.1.41 | fabB | -
3-oxoacyl-[acyl-carrier-protein] reductase (n-C16:1) | 3-oxo-cis-palm-9-eoyl-[acyl-carrier protein] + H+ + NADPH → (R)-3-hydroxy-cis-palm-9-eoyl-[acyl-carrier protein] + NADP+ | cytoplasm | 1.1.1.100 | fabG | -
3-hydroxyacyl-[acyl-carrier-protein] dehydratase (n-C16:1) | (R)-3-hydroxy-cis-palm-9-eoyl-[acyl-carrier protein] → H2O + trans-3-cis-9-palmitoleoyl-[acyl-carrier protein] | cytoplasm | 4.2.1.61 | fabZ or fabA | -
enoyl-[acyl-carrier-protein] reductase (NADH) (n-C16:1) | H+ + NADH + trans-3-cis-9-palmitoleoyl-[acyl-carrier protein] → cis-hexadec-9-enoyl-[acyl-carrier protein] (n-C16:1) + NAD+ | cytoplasm | 1.3.1.9 | fabI | -
3-oxoacyl-[acyl-carrier-protein] synthase (n-C18:1) | H+ + cis-hexadec-9-enoyl-[acyl-carrier protein] (n-C16:1) + Malonyl-[acyl-carrier protein] → 3-oxo-cis-vacc-11-enoyl-[acyl-carrier protein] + acyl carrier protein + CO2 | cytoplasm | 2.3.1.179 | fabF | -
3-oxoacyl-[acyl-carrier-protein] reductase (n-C18:1) | 3-oxo-cis-vacc-11-enoyl-[acyl-carrier protein] + H+ + NADPH → (R)-3-hydroxy-cis-vacc-11-enoyl-[acyl-carrier protein] + NADP+ | cytoplasm | 1.1.1.100 | fabG | -
3-hydroxyacyl-[acyl-carrier-protein] dehydratase (n-C18:1) | (R)-3-hydroxy-cis-vacc-11-enoyl-[acyl-carrier protein] → H2O + trans-3-cis-11-vacceoyl-[acyl-carrier protein] | cytoplasm | 4.2.1.61 | fabA or fabZ | -
enoyl-[acyl-carrier-protein] reductase (NADH) (n-C18:1) | H+ + NADH + trans-3-cis-11-vacceoyl-[acyl-carrier protein] → NAD+ + cis-octadec-11-enoyl-[acyl-carrier protein] (n-C18:1) | cytoplasm | 1.3.1.9 | fabI | -
enoyl-[acyl-carrier-protein] reductase (NADPH) (n-C18:1) | H+ + NADPH + trans-3-cis-11-vacceoyl-[acyl-carrier protein] → NADP+ + cis-octadec-11-enoyl-[acyl-carrier protein] (n-C18:1) | cytoplasm | 1.3.1.10 | fabI | -
acyl-[acyl-carrier-protein] synthetase  (n-C16:0) | acyl carrier protein + ATP + Hexadecanoate (n-C16:0) → AMP + Palmitoyl-ACP (n-C16:0ACP) + Diphosphate | cytoplasm | 6.2.1.20 | aas and acpP | -
fatty-acyl-ACP hydrolase | H2O + Palmitoyl-ACP (n-C16:0ACP) → acyl carrier protein + H+ + Hexadecanoate (n-C16:0) | cytoplasm | 3.1.2.14 | acpH | -
acyl-[acyl-carrier-protein] synthetase  (n-C16:1) | acyl carrier protein + ATP + Hexadecenoate (n-C16:1) → AMP + cis-hexadec-9-enoyl-[acyl-carrier protein] (n-C16:1) + Diphosphate | cytoplasm | - | aas and acpP | -
fatty-acyl-ACP hydrolase | H2O + cis-hexadec-9-enoyl-[acyl-carrier protein] (n-C16:1) → acyl carrier protein + H+ + Hexadecenoate (n-C16:1) | cytoplasm | 3.1.2.14 | acpH | -
acyl-[acyl-carrier-protein] synthetase  (n-C18:1) | acyl carrier protein + ATP + octadecenoate (n-C18:1) → AMP + cis-octadec-11-enoyl-[acyl-carrier protein] (n-C18:1) + Diphosphate | cytoplasm | - | aas and acpP | -
acyl-[acyl-carrier-protein] synthetase  (n-C18:0) | acyl carrier protein + ATP + octadecanoate (n-C18:0) → AMP + Octadecanoyl-ACP (n-C18:0ACP) + Diphosphate | cytoplasm | 6.2.1.20 | aas and acpP | -
acyl-[acyl-carrier-protein] synthetase  (n-C12:0) | acyl carrier protein + ATP + Dodecanoate (n-C12:0) → AMP + Dodecanoyl-ACP (n-C12:0ACP) + Diphosphate | cytoplasm | 6.2.1. | aas and acpP | -
fatty-acyl-ACP hydrolase | Dodecanoyl-ACP (n-C12:0ACP) + H2O → acyl carrier protein + Dodecanoate (n-C12:0) + H+ | cytoplasm | 3.1.2.21 | acpH | -
acyl-[acyl-carrier-protein] synthetase  (n-C10:0) | acyl carrier protein + ATP + Decanoate (n-C10:0) → AMP + Decanoyl-ACP (n-C10:0ACP) + Diphosphate | cytoplasm | 6.2.1.20 | aas and acpP | -
fatty-acyl-ACP hydrolase | Decanoyl-ACP (n-C10:0ACP) + H2O → acyl carrier protein + Decanoate (n-C10:0) + H+ | cytoplasm | 3.1.2.21 | acpH | -
acyl-[acyl-carrier-protein] synthetase  (n-C8:0) | acyl carrier protein + ATP + octanoate (n-C8:0) → AMP + Octanoyl-ACP (n-C8:0ACP) + Diphosphate | cytoplasm | 6.2.1. | aas and acpP | -
fatty-acyl-ACP hydrolase | H2O + Octanoyl-ACP (n-C8:0ACP) → acyl carrier protein + H+ + octanoate (n-C8:0) | cytoplasm | 3.1.2.21 | acpH | -
enoyl-[acyl-carrier-protein] reductase (NADPH) (n-C16:1) | H+ + NADPH + trans-3-cis-9-palmitoleoyl-[acyl-carrier protein] → cis-hexadec-9-enoyl-[acyl-carrier protein] (n-C16:1) + NADP+ | cytoplasm | 1.3.1.10 | fabI | -
fatty-acyl-ACP hydrolase | H2O + cis-tetradec-7-enoyl-[acyl-carrier protein] (n-C14:1) → acyl carrier protein + H+ + tetradecenoate (n-C14:1) | cytoplasm | 3.1.2.14 | acpH | -
enoyl-[acyl-carrier-protein] reductase (NADPH) (n-C16:0) | H+ + NADPH + trans-Hexadec-2-enoyl-[acyl-carrier protein] → NADP+ + Palmitoyl-ACP (n-C16:0ACP) | cytoplasm | 1.3.1.10 | fabI | -
enoyl-[acyl-carrier-protein] reductase (NADPH) (n-C14:0) | H+ + NADPH + trans-Tetradec-2-enoyl-[acyl-carrier protein] → Myristoyl-ACP (n-C14:0ACP) + NADP+ | cytoplasm | 2.3.1.86 | fabI | -
enoyl-[acyl-carrier-protein] reductase (NADPH) (n-C12:0) | H+ + NADPH + trans-Dodec-2-enoyl-[acyl-carrier protein] → Dodecanoyl-ACP (n-C12:0ACP) + NADP+ | cytoplasm | 2.3.1.86 | fabI | -
enoyl-[acyl-carrier-protein] reductase (NADPH) (n-C10:0) | H+ + NADPH + trans-Dec-2-enoyl-[acyl-carrier protein] → Decanoyl-ACP (n-C10:0ACP) + NADP+ | cytoplasm | 2.3.1.86 | fabI | -
trans-2-decenoyl-ACP isomerase | trans-Dec-2-enoyl-[acyl-carrier protein] ⇌ cis-dec-3-enoyl-[acyl-carrier protein] (n-C10:1) | cytoplasm | - | fabA | -
3-oxoacyl-[acyl-carrier-protein] synthase (n-C12:1) | cis-dec-3-enoyl-[acyl-carrier protein] (n-C10:1) + H+ + Malonyl-[acyl-carrier protein] → 3-oxo-cis-dodec-5-enoyl-[acyl-carrier protein] + acyl carrier protein + CO2 | cytoplasm | 2.3.1.41 | fabB | -
3-oxoacyl-[acyl-carrier-protein] reductase (n-C12:1) | 3-oxo-cis-dodec-5-enoyl-[acyl-carrier protein] + H+ + NADPH → (R)-3-hydroxy-cis-dodec-5-enoyl-[acyl-carrier protein] + NADP+ | cytoplasm | 1.1.1.100 | fabG | -
3-hydroxyacyl-[acyl-carrier-protein] dehydratase (n-C12:1) | (R)-3-hydroxy-cis-dodec-5-enoyl-[acyl-carrier protein] → H2O + trans-3-cis-5-dodecenoyl-[acyl-carrier protein] | cytoplasm | 4.2.1.61 | fabZ or fabA | -
enoyl-[acyl-carrier-protein] reductase (NADH) (n-C12:1) | H+ + NADH + trans-3-cis-5-dodecenoyl-[acyl-carrier protein] → cis-dodec-5-enoyl-[acyl-carrier protein] (n-C12:1) + NAD+ | cytoplasm | 1.3.1.9 | fabI | -
3-oxoacyl-[acyl-carrier-protein] synthase (n-C14:1) | cis-dodec-5-enoyl-[acyl-carrier protein] (n-C12:1) + H+ + Malonyl-[acyl-carrier protein] → 3-oxo-cis-myristol-7-eoyl-[acyl-carrier protein] + acyl carrier protein + CO2 | cytoplasm | 2.3.1.41 | fabB | -
3-oxoacyl-[acyl-carrier-protein] reductase (n-C14:1) | 3-oxo-cis-myristol-7-eoyl-[acyl-carrier protein] + H+ + NADPH → (R)-3-hydroxy-cis-myristol-7-eoyl-[acyl-carrier protein] + NADP+ | cytoplasm | 1.1.1.100 | fabG | -
3-hydroxyacyl-[acyl-carrier-protein] dehydratase (n-C14:1) | (R)-3-hydroxy-cis-myristol-7-eoyl-[acyl-carrier protein] → H2O + trans-3-cis-7-myristoleoyl-[acyl-carrier protein] | cytoplasm | 4.2.1.61 | fabA or fabZ | -
enoyl-[acyl-carrier-protein] reductase (NADH) (n-C14:1) | H+ + NADH + trans-3-cis-7-myristoleoyl-[acyl-carrier protein] → NAD+ + cis-tetradec-7-enoyl-[acyl-carrier protein] (n-C14:1) | cytoplasm | 1.3.1.9 | fabI | -
enoyl-[acyl-carrier-protein] reductase (NADPH) (n-C14:1) | H+ + NADPH + trans-3-cis-7-myristoleoyl-[acyl-carrier protein] → NADP+ + cis-tetradec-7-enoyl-[acyl-carrier protein] (n-C14:1) | cytoplasm | 1.3.1.10 | fabI | -
enoyl-[acyl-carrier-protein] reductase (NADPH) (n-C12:1) | H+ + NADPH + trans-3-cis-5-dodecenoyl-[acyl-carrier protein] → cis-dodec-5-enoyl-[acyl-carrier protein] (n-C12:1) + NADP+ | cytoplasm | 1.3.1.10 | fabI | -
enoyl-[acyl-carrier-protein] reductase (NADPH) (n-C8:0) | H+ + NADPH + trans-Oct-2-enoyl-[acyl-carrier protein] → NADP+ + Octanoyl-ACP (n-C8:0ACP) | cytoplasm | 2.3.1.86 | fabI | -
enoyl-[acyl-carrier-protein] reductase (NADPH) (n-C6:0) | H+ + NADPH + trans-Hex-2-enoyl-[acyl-carrier protein] → Hexanoyl-ACP (n-C6:0ACP) + NADP+ | cytoplasm | 2.3.1.86 | fabI | -
enoyl-[acyl-carrier-protein] reductase (NADPH) (n-C4:0) | But-2-enoyl-[acyl-carrier protein] + H+ + NADPH → Butyryl-ACP (n-C4:0ACP) + NADP+ | cytoplasm | 2.3.1.86 | fabI | -
D-alanine-D-alanine ligase (reversible) | 2 D-Alanine + ATP ⇌ ADP + D-Alanyl-D-alanine + H+ + Phosphate | cytoplasm | 6.3.2.4 | ddlA or ddlB | -
UDP-N-acetylmuramoyl-L-alanyl-D-glutamyl-meso-2,6-diaminopimeloyl-D-alanyl-D-alanine synthetase | D-Alanyl-D-alanine + ATP + UDP-N-acetylmuramoyl-L-alanyl-D-gamma-glutamyl-meso-2,6-diaminopimelate → ADP + H+ + Phosphate + UDP-N-acetylmuramoyl-L-alanyl-D-glutamyl-meso-2,6-diaminopimeloyl-D-alanyl-D-alanine | cytoplasm | 6.3.2.10 | murF | -
phospho-N-acetylmuramoyl-pentapeptide-transferase (meso-2,6-diaminopimelate) | Undecaprenyl phosphate + UDP-N-acetylmuramoyl-L-alanyl-D-glutamyl-meso-2,6-diaminopimeloyl-D-alanyl-D-alanine → Undecaprenyl-diphospho-N-acetylmuramoyl-L-alanyl-D-glutamyl-meso-2,6-diaminopimeloyl-D-alanyl-D-alanine + UMP | cytoplasm | 2.7.8.13 | mraY | -
UDP-N-acetylglucosamine-N-acetylmuramyl-(pentapeptide)pyrophosphoryl-undecaprenol N-acetylglucosamine transferase | UDP-N-acetyl-D-glucosamine + Undecaprenyl-diphospho-N-acetylmuramoyl-L-alanyl-D-glutamyl-meso-2,6-diaminopimeloyl-D-alanyl-D-alanine → H+ + Undecaprenyl-diphospho-N-acetylmuramoyl-(N-acetylglucosamine)-L-ala-D-glu-meso-2,6-diaminopimeloyl-D-ala-D-ala + UDP | cytoplasm | 2.4.1.227 | murG | -
Ethanolamine ammonia-lyase | Ethanolamine → Acetaldehyde + Ammonium | cytoplasm | 4.3.1.7 | eutC and eutB | -
fatty-acid-CoA ligase (decanoate transport via vectoral Co-A coupling) | ATP [cytoplasm] + CoA [cytoplasm] + Decanoate (n-C10:0) [periplasm] + H+ [periplasm] → AMP [cytoplasm] + Decanoyl-CoA (n-C10:0CoA) [cytoplasm] + H+ [cytoplasm] + Diphosphate [cytoplasm] | several | - | fadD or fadK | -
fatty-acid-CoA thioesterase (decanoate) | Decanoyl-CoA (n-C10:0CoA) + H2O → CoA + Decanoate (n-C10:0) + H+ | cytoplasm | 3.1.2.2 | tesB | -
fatty-acid-CoA ligase (dodecanoate transport via vectoral Co-A coupling) | ATP [cytoplasm] + CoA [cytoplasm] + Dodecanoate (n-C12:0) [periplasm] + H+ [periplasm] → AMP [cytoplasm] + Dodecanoyl-CoA (n-C12:0CoA) [cytoplasm] + H+ [cytoplasm] + Diphosphate [cytoplasm] | several | - | fadK or fadD | -
fatty-acid-CoA thioesterase (dodecanoate) | Dodecanoyl-CoA (n-C12:0CoA) + H2O → CoA + Dodecanoate (n-C12:0) + H+ | cytoplasm | 3.1.2.2 | tesB | -
fatty-acid-CoA ligase (tetradecanoate transport via vectoral Co-A coupling) | ATP [cytoplasm] + CoA [cytoplasm] + H+ [periplasm] + tetradecanoate (n-C14:0) [periplasm] → AMP [cytoplasm] + H+ [cytoplasm] + Diphosphate [cytoplasm] + Tetradecanoyl-CoA (n-C14:0CoA) [cytoplasm] | several | - | fadK or fadD | -
fatty-acid-CoA thioesterase (tetradecanoate) | H2O + Tetradecanoyl-CoA (n-C14:0CoA) → CoA + H+ + tetradecanoate (n-C14:0) | cytoplasm | 3.1.2.2 | tesB | -
fatty-acid-CoA ligase (tetradecenoate transport via vectoral Co-A coupling) | ATP [cytoplasm] + CoA [cytoplasm] + H+ [periplasm] + tetradecenoate (n-C14:1) [periplasm] → AMP [cytoplasm] + H+ [cytoplasm] + Diphosphate [cytoplasm] + Tetradecenoyl-CoA (n-C14:1CoA) [cytoplasm] | several | - | fadK or fadD | -
fatty-acid-CoA thioesterase (tetradecenoate) | H2O + Tetradecenoyl-CoA (n-C14:1CoA) → CoA + H+ + tetradecenoate (n-C14:1) | cytoplasm | - | tesB | -
fatty-acid-CoA ligase (hexadecanoate transport via vectoral Co-A coupling) | ATP [cytoplasm] + CoA [cytoplasm] + H+ [periplasm] + Hexadecanoate (n-C16:0) [periplasm] → AMP [cytoplasm] + H+ [cytoplasm] + Palmitoyl-CoA (n-C16:0CoA) [cytoplasm] + Diphosphate [cytoplasm] | several | - | fadK or fadD | -
fatty-acid-CoA thioesterase (hexadecanoate) | H2O + Palmitoyl-CoA (n-C16:0CoA) → CoA + H+ + Hexadecanoate (n-C16:0) | cytoplasm | 3.1.2.2, 3.1.2.22 | tesB | -
fatty-acid-CoA ligase (hexadecenoate transport via vectoral Co-A coupling) | ATP [cytoplasm] + CoA [cytoplasm] + H+ [periplasm] + Hexadecenoate (n-C16:1) [periplasm] → AMP [cytoplasm] + H+ [cytoplasm] + Hexadecenoyl-CoA (n-C16:1CoA) [cytoplasm] + Diphosphate [cytoplasm] | several | - | fadD or fadK | -
fatty-acid-CoA thioesterase (hexadecenoate) | H2O + Hexadecenoyl-CoA (n-C16:1CoA) → CoA + H+ + Hexadecenoate (n-C16:1) | cytoplasm | - | tesB | -
fatty-acid-CoA ligase (octadecanoate transport via vectoral Co-A coupling) | ATP [cytoplasm] + CoA [cytoplasm] + H+ [periplasm] + octadecanoate (n-C18:0) [periplasm] → AMP [cytoplasm] + H+ [cytoplasm] + Diphosphate [cytoplasm] + Stearoyl-CoA (n-C18:0CoA) [cytoplasm] | several | - | fadK or fadD | -
fatty-acid-CoA thioesterase (octadecanoate) | H2O + Stearoyl-CoA (n-C18:0CoA) → CoA + H+ + octadecanoate (n-C18:0) | cytoplasm | 3.1.2.2 | tesB | -
fatty-acid-CoA ligase (octadecenoate transport via vectoral Co-A coupling) | ATP [cytoplasm] + CoA [cytoplasm] + H+ [periplasm] + octadecenoate (n-C18:1) [periplasm] → AMP [cytoplasm] + H+ [cytoplasm] + Octadecenoyl-CoA (n-C18:1CoA) [cytoplasm] + Diphosphate [cytoplasm] | several | - | fadD or fadK | -
fatty-acid-CoA thioesterase (octadecenoate) | H2O + Octadecenoyl-CoA (n-C18:1CoA) → CoA + H+ + octadecenoate (n-C18:1) | cytoplasm | - | tesB | -
fatty-acid-CoA ligase (hexanoate transport via vectoral Co-A coupling) | ATP [cytoplasm] + CoA [cytoplasm] + H+ [periplasm] + Hexanoate (n-C6:0) [periplasm] → AMP [cytoplasm] + H+ [cytoplasm] + Hexanoyl-CoA (n-C6:0CoA) [cytoplasm] + Diphosphate [cytoplasm] | several | - | fadD or fadK | -
fatty-acid-CoA thioesterase (hexanoate) | H2O + Hexanoyl-CoA (n-C6:0CoA) → CoA + H+ + Hexanoate (n-C6:0) | cytoplasm | - | tesB | -
fatty-acid-CoA ligase (octanoate transport via vectoral Co-A coupling) | ATP [cytoplasm] + CoA [cytoplasm] + H+ [periplasm] + octanoate (n-C8:0) [periplasm] → AMP [cytoplasm] + H+ [cytoplasm] + Octanoyl-CoA (n-C8:0CoA) [cytoplasm] + Diphosphate [cytoplasm] | several | - | fadD or fadK | -
fatty-acid-CoA thioesterase (octanoate) | H2O + Octanoyl-CoA (n-C8:0CoA) → CoA + H+ + octanoate (n-C8:0) | cytoplasm | - | tesB | -
glucosamine-1-phosphate N-acetyltransferase | Acetyl-CoA + D-Glucosamine 1-phosphate → N-Acetyl-D-glucosamine 1-phosphate + CoA + H+ | cytoplasm | 2.3.1.157, 2.3.1.4 | glmU | -
UDP-N-acetylglucosamine diphosphorylase | N-Acetyl-D-glucosamine 1-phosphate + H+ + UTP → Diphosphate + UDP-N-acetyl-D-glucosamine | cytoplasm | 2.7.7.23 | glmU | -
UDP-N-acetylglucosamine:undecaprenylphosphate N-acetylglucosamine -1-phosphate transferase | UDP-N-acetyl-D-glucosamine + Undecaprenyl phosphate → UMP + Undecaprenyl diphospho N-acetyl-glucosamine | cytoplasm | - | wecA | -
UDP-N-acetyl-D-mannosaminuronic acid transferase | UDP-N-acetyl-D-mannosaminouronate + Undecaprenyl diphospho N-acetyl-glucosamine → H+ + UDP + Undecaprenyl-diphospho-N-acetylglucosamine-N-acetylmannosaminuronate | cytoplasm | 2.4.1.180 | rffM | -
dTDP-N-4-acetamido-4,6-dideoxy-D-galactose transferase | dTDP-4-acetamido-4,6-dideoxy-D-galactose + Undecaprenyl-diphospho-N-acetylglucosamine-N-acetylmannosaminuronate → dTDP + H+ + Undecaprenyl-diphospho N-acetylglucosamine-N-acetylmannosaminuronate-N-acetamido-4,6-dideoxy-D-galactose | cytoplasm | 2.4.1.325 | wecF | -
UDP-N-acetylglucosamine 2-epimerase | UDP-N-acetyl-D-glucosamine ⇌ UDP-N-acetyl-D-mannosamine | cytoplasm | 5.1.3.14 | wecB | -
UDP-N-acetyl-D-mannosamine oxidoreductase | H2O + 2 NAD+ + UDP-N-acetyl-D-mannosamine → 3 H+ + 2 NADH + UDP-N-acetyl-D-mannosaminouronate | cytoplasm | 1.1.1.336 | wecC | -
UDP-N-acetylglucosamine 1-carboxyvinyltransferase | Phosphoenolpyruvate + UDP-N-acetyl-D-glucosamine → Phosphate + UDP-N-acetyl-3-O-(1-carboxyvinyl)-D-glucosamine | cytoplasm | 2.5.1.7 | murA | -
UDP-N-acetylenolpyruvoylglucosamine reductase | H+ + NADPH + UDP-N-acetyl-3-O-(1-carboxyvinyl)-D-glucosamine → NADP+ + UDP-N-acetylmuramate | cytoplasm | 1.3.1.98 | murB | -
UDP-N-acetylmuramoyl-L-alanine synthetase | L-Alanine + ATP + UDP-N-acetylmuramate → ADP + H+ + Phosphate + UDP-N-acetylmuramoyl-L-alanine | cytoplasm | 6.3.2.8 | murC | -
UDP-N-acetylmuramoyl-L-alanyl-D-glutamate synthetase | ATP + D-Glutamate + UDP-N-acetylmuramoyl-L-alanine → ADP + H+ + Phosphate + UDP-N-acetylmuramoyl-L-alanyl-D-glutamate | cytoplasm | 6.3.2.9 | murD | -
UDP-N-acetylmuramoyl-L-alanyl-D-glutamyl-meso-2,6-diaminopimelate synthetase | meso-2,6-Diaminoheptanedioate + ATP + UDP-N-acetylmuramoyl-L-alanyl-D-glutamate → ADP + H+ + Phosphate + UDP-N-acetylmuramoyl-L-alanyl-D-gamma-glutamyl-meso-2,6-diaminopimelate | cytoplasm | 6.3.2.13 | murE | -
glucose-1-phosphate thymidylyltransferase | dTTP + D-Glucose 1-phosphate + H+ → dTDPglucose + Diphosphate | cytoplasm | 2.7.7.24 | rfbA or rffH | -
dTDPglucose 4,6-dehydratase | dTDPglucose → dTDP-4-dehydro-6-deoxy-D-glucose + H2O | cytoplasm | 4.2.1.46 | rffG or rfbB | -
dTDP-4-amino-4,6-dideoxy-D-glucose transaminase | dTDP-4-dehydro-6-deoxy-D-glucose + L-Glutamate → 2-Oxoglutarate + dTDP-4-amino-4,6-dideoxy-D-galactose | cytoplasm | 2.6.1.59 | wecE | -
dTDP-4-amino-4,6-dideoxy-D-glucose acetyltransferase | Acetyl-CoA + dTDP-4-amino-4,6-dideoxy-D-galactose → CoA + dTDP-4-acetamido-4,6-dideoxy-D-galactose + H+ | cytoplasm | 2.3.1.210 | rffC | -
dTDP-4-dehydrorhamnose 3,5-epimerase | dTDP-4-dehydro-6-deoxy-D-glucose → dTDP-4-dehydro-6-deoxy-L-mannose | cytoplasm | 5.1.3.13 | rfbC | -
dTDP-4-dehydrorhamnose reductase | dTDP-4-dehydro-6-deoxy-L-mannose + H+ + NADPH → dTDP-L-rhamnose + NADP+ | cytoplasm | 1.1.1.133 | rfbD | -
UTP-glucose-1-phosphate uridylyltransferase (irreversible) | D-Glucose 1-phosphate + H+ + UTP → Diphosphate + UDPglucose | cytoplasm | 2.7.7.64, 2.7.7.9 | galU | -
UDPglucose 6-dehydrogenase | H2O + 2 NAD+ + UDPglucose → 3 H+ + 2 NADH + UDP-D-glucuronate | cytoplasm | 1.1.1.22 | ugd | -
glutamine-fructose-6-phosphate transaminase | D-Fructose 6-phosphate + L-Glutamine → D-Glucosamine 6-phosphate + L-Glutamate | cytoplasm | 2.6.1.16 | glmS | -
phosphoglucosamine mutase | D-Glucosamine 1-phosphate ⇌ D-Glucosamine 6-phosphate | cytoplasm | 5.4.2.10 | glmM | -
glutamate racemase | D-Glutamate ⇌ L-Glutamate | cytoplasm | 5.1.1.3 | murI | -
myo-inositol 1-phosphatase | H2O + 1D-myo-Inositol 1-phosphate → myo-Inositol + Phosphate | cytoplasm | 3.1.3.25 | suhB | -
undecaprenyl-diphosphatase | H2O + Undecaprenyl diphosphate → H+ + Phosphate + Undecaprenyl phosphate | cytoplasm | - | ybjG or pgpB or bacA | -
undecaprenyl-diphosphatase (periplasm) | H2O + Undecaprenyl diphosphate → H+ + Phosphate + Undecaprenyl phosphate | periplasm | - | pgpB or bacA or ybjG | -
UDPgalactopyranose mutase | UDPgalactose → UDP-D-galacto-1,4-furanose | cytoplasm | 5.4.99.9 | glf | -
GDP-4-dehydro-6-deoxy-D-mannose epimerase | GDP-4-dehydro-6-deoxy-D-mannose → GDP-4-oxo-L-fucose | cytoplasm | 5 | fcl | -
GDP-4-oxo-L-fucose reductase | GDP-4-oxo-L-fucose + H+ + NADPH → GDP-L-fucose + NADP+ | cytoplasm | 1.1.1.271 | fcl | -
GDP-mannose mannosyl hydrolase | GDP-D-mannose + H2O → GDP + H+ + D-Mannose | cytoplasm | - | gmm | -
GDP-mannose phyrophosphatase | GDP-D-mannose + H2O → GMP + 2 H+ + D-Mannose 1-phosphate | cytoplasm | 3.6.1.-, 3.6.1.21 | nudK | -
mannose-1-phosphate guanylyltransferase (GDP) | GDP + H+ + D-Mannose 1-phosphate → GDP-D-mannose + Phosphate | cytoplasm | 2.7.7.22 | cpsB | -
GDP-D-mannose dehydratase | GDP-D-mannose → GDP-4-dehydro-6-deoxy-D-mannose + H2O | cytoplasm | 4.2.1.47 | gmd | -

Genes: fabA, fabZ, fabG, fabB, fabF, aas, acpP, wecF, wecA, rffM, ddlA, ddlB, fabI, eutC, eutB, acpH, tesB, fadD, fadK, glmU, rfbA, rffH, galU, fcl, gmm, nudK, glmS, murI, gmd, cpsB, suhB, mraY, glmM, rffC, wecE, rfbC, rfbD, rffG, rfbB, murE, wecC, wecB, murA, murG, murD, murC, murB, ybjG, pgpB, bacA, glf, ugd, murF

Subsystem: Cell Envelope Biosynthesis